KBase model GCF_001648175.1: Fructose and mannose metabolism
Organism: Halotalea alkalilenta
6 reactions and 7 genes.
The model file names no subsystems; reactions are grouped by the subsystem or pathway that their identifiers have in BiGG, VMH, KEGG or MetaCyc, so a group may be only a fragment of its pathway.

1. ATP:D-fructose-1-phosphate 6-phosphotransferase, EC 2.7.1.56
   ATP + D-fructose-1-phosphate <-> ADP + H+ + D-fructose-1,6-bisphosphate  (cytosol)
   Genes: A5892_RS06205

2. D-Fructose 1-phosphate D-glyceraldehyde-3-phosphate-lyase, EC 4.1.2.13
   D-fructose-1-phosphate <-> Glycerone-phosphate + D-Glyceraldehyde  (cytosol)
   Genes: A5892_RS00780

3. D-Glucitol:NAD+ 2-oxidoreductase, EC 1.1.1.124, 1.1.1.138, 1.1.1.14
   NAD + Sorbitol <-> NADH + H+ + D-Fructose  (cytosol)
   Genes: A5892_RS01305 and A5892_RS08470

4. D-Mannitol:NAD+ 2-oxidoreductase, EC 1.1.1.11, 1.1.1.124, 1.1.1.138
   NAD + D-Mannitol <-> NADH + H+ + D-Fructose  (cytosol)
   Genes: A5892_RS17950

5. D-Mannose 6-phosphate 1,6-phosphomutase, EC 5.4.2.8
   D-mannose-6-phosphate <-> D-Mannose1-phosphate  (cytosol)
   Genes: A5892_RS13745

6. GDP:D-mannose-1-phosphate guanylyltransferase, EC 2.7.7.22
   GDP + D-Mannose1-phosphate <-> Phosphate + GDP-mannose  (cytosol)
   Genes: A5892_RS16915